Sulfur metabolism in Escherichia coli 541 1
Subsystem of AGORA2 Escherichia coli 541 1, a genome-scale metabolic model of Escherichia coli 541 1, version 2.01. It holds 13 reactions and 22 genes.

- S-Alkyl-L-cysteine S-oxide <=> 2-aminoacrylic acid + Alkyl sulfenate in the cytosol. S-Alkyl-L-cysteine S-oxide alkyl-sulfenate-lyase, encoded by EC5411_RS19565 or WP_001341873.1.
- Menaquinol 8 + Phosphoadenosine phosphosulfate => 2 H+ + Menaquinone 8 + adenosine 3,5-bismonophosphate(4-) + Sulfite in the cytosol. Adenosine phosphosulfate reductase (Menaquinol) (EC 1.8.4.8), encoded by 752786.3.627_12.peg.
- 5 H+ + 3 NADPH + Sulfite => 3 H2O + Hydrogen sulfide + 3 NADP+ in the cytosol. sulfite reductase (NADPH2) (EC 1.8.1.2), encoded by 752786.3.628_14.peg or 752786.3.629_15.peg.
- 2 Reduced glutathione + thiosulfate(2-) <=> Oxidized glutathione + Hydrogen sulfide + Sulfite in the cytosol. Thiosulfate thiol sulfurtransferase, encoded by WP_000144605.1.
- hydrogen cyanide + thiosulfate(2-) <=> H+ + Sulfite + thiocyanate in the cytosol. Thiosulfate Sulfurtransferase (EC 2.8.1.1), encoded by EC5411_RS22630.
- 2 Aryl thiol + Hydroperoxide <=> H2O + alcohol + Oxidized thiol-containing reductant (R-S-S-R) in the cytosol. thiol-containing-reductant:hydroperoxide oxidoreductase, encoded by WP_000152314.1 or WP_001068682.1.
- H2O + S-Methyl-3-phospho-1-thio-D-glycerate <=> H+ + S-Methyl-1-thio-D-glycerate + phosphate in the cytosol. S-Methyl-3-phospho-1-thio-D-glycerate phosphohydrolase, encoded by EC5411_RS22815 or WP_001031705.1.
- phosphate + Sulfoacetaldehyde => Acetyl phosphate + H+ + Sulfite in the cytosol. Sulfoacetaldehyde acetyltransferase (EC 2.3.3.15), encoded by EC5411_RS17155 or WP_001285911.1.
- ATP + GTP + H2O + sulfate => 5-adenylyl sulfate(2-) + GDP + phosphate + Diphosphate in the cytosol. Sulfate adenyltransferase (EC 2.7.7.4), encoded by EC5411_RS20940 and (WP_000372392.1 or EC5411_RS20935).
- 2-Oxoglutarate + O2 + Taurine => Aminoacetaldehyde + CO2 + H+ + Sulfite + Succinate in the cytosol. Taurine dioxygenase (EC 1.14.11.17), encoded by EC5411_RS17005.
- Reduced FMN + O2 + Taurine => Aminoacetaldehyde + FMN + H2O + H+ + Sulfite in the cytosol. FMN-dependent monooxygenase taurine, encoded by EC5411_RS14080 or WP_000055996.1.
- H2O + Phosphoadenosine phosphosulfate + Reduced thioredoxin => AMP + 2 H+ + phosphate + Sulfite + Oxidized thioredoxin in the cytosol. AMP,sulfite:thioredoxin-disulfide oxidoreductase(adenosine-5-phosphosulfate-forming) (EC 1.8.4.10), encoded by EC5411_RS20885 and unknown gene.
- H+ + NADPH + Oxidized thioredoxin <=> NADP+ + Reduced thioredoxin in the cytosol. Thioredoxin reductase (EC 1.8.1.9), encoded by WP_000537418.1 or EC5411_RS13650.

Genes: EC5411_RS19565, WP_001341873.1, 752786.3.627_12.peg, WP_000152314.1, WP_001068682.1, EC5411_RS22815, WP_001031705.1, EC5411_RS20885, EC5411_RS17155, WP_001285911.1, EC5411_RS20940, WP_000372392.1, EC5411_RS20935, 752786.3.628_14.peg, 752786.3.629_15.peg, EC5411_RS17005, EC5411_RS14080, WP_000055996.1, EC5411_RS22630, WP_000537418.1, EC5411_RS13650, WP_000144605.1